Pathway: Lipoic acid metabolism - Burkholderia pseudomallei 1106a
KEGG pathway bpl00785
Organism: Burkholderia pseudomallei 1106a (Prokaryotes > Bacteria > Betaproteobacteria > Burkholderia)
Projected from a reference pathway through KEGG orthologs, so not all of it need apply to this organism.
Only part of this genome's gene assignments is listed here.
Class: Metabolism > Metabolism of cofactors and vitamins

Pyruvate oxidation, pyruvate => acetyl-CoA (module M00307, complete in this genome):
Step 1: Pyruvate + Thiamin diphosphate => 2-(alpha-Hydroxyethyl)thiamine diphosphate. Pyruvate + Thiamin diphosphate <=> 2-(alpha-Hydroxyethyl)thiamine diphosphate + CO2 (R00014, EC 1.2.4.1). Catalysed by pyruvate dehydrogenase E1 component: pdhA (BURPS1106A_2667), BURPS1106A_A2324.
Step 2: 2-(alpha-Hydroxyethyl)thiamine diphosphate + Enzyme N6-(lipoyl)lysine <=> [Dihydrolipoyllysine-residue acetyltransferase] S-acetyldihydrolipoyllysine + Thiamin diphosphate (R03270, EC 1.2.4.1). Catalysed by pyruvate dehydrogenase E1 component: pdhA, BURPS1106A_A2324.
Step 3: [Dihydrolipoyllysine-residue acetyltransferase] S-acetyldihydrolipoyllysine => Acetyl-CoA + Enzyme N6-(dihydrolipoyl)lysine. Acetyl-CoA + Enzyme N6-(dihydrolipoyl)lysine <=> CoA + [Dihydrolipoyllysine-residue acetyltransferase] S-acetyldihydrolipoyllysine (R02569, EC 2.3.1.12). Catalysed by pyruvate dehydrogenase E2 component (dihydrolipoyllysine-residue acetyltransferase): pdhB (BURPS1106A_2666).
- Alternative to steps 1-3: Pyruvate => Acetyl-CoA. Pyruvate + CoA + NAD+ <=> Acetyl-CoA + CO2 + NADH + H+ (R00209, EC 1.2.1.104). Catalysed by pyruvate dehydrogenase E1 component: pdhA, BURPS1106A_A2324; dihydrolipoyl dehydrogenase: lpdA (BURPS1106A_1774), lpdA (BURPS1106A_2665), lpdA (BURPS1106A_A3064); pyruvate dehydrogenase E2 component (dihydrolipoyllysine-residue acetyltransferase): pdhB.
Step 4: Enzyme N6-(dihydrolipoyl)lysine <=> Enzyme N6-(lipoyl)lysine. Enzyme N6-(dihydrolipoyl)lysine + NAD+ <=> Enzyme N6-(lipoyl)lysine + NADH + H+ (R07618, EC 1.8.1.4). Catalysed by dihydrolipoyl dehydrogenase: lpdA.

Lipoic acid biosynthesis, plants and bacteria, octanoyl-ACP => dihydrolipoyl-E2/H (module M00881, complete in this genome):
Step 1: Octanoyl-[acp] => [Lipoyl-carrier protein E2]-N6-octanoyl-L-lysine. Octanoyl-[acp] + Lipoyl-carrier protein E2 <=> [Lipoyl-carrier protein E2]-N6-octanoyl-L-lysine + Acyl-carrier protein (R12427, EC 2.3.1.181). Catalysed by lipoyl(octanoyl) transferase: lipB (BURPS1106A_0463).
Step 2: [Lipoyl-carrier protein E2]-N6-octanoyl-L-lysine => Enzyme N6-(dihydrolipoyl)lysine. [Lipoyl-carrier protein E2]-N6-octanoyl-L-lysine + [Fe-S] cluster scaffold protein carrying a [4Fe-4S]2+ cluster + 2 S-Adenosyl-L-methionine + 2 Reduced [2Fe-2S] ferredoxin + 8 H+ <=> Enzyme N6-(dihydrolipoyl)lysine + [Fe-S] cluster scaffold protein + 2 Hydrogen sulfide + 4 Fe2+ + 2 L-Methionine + 2 5'-Deoxyadenosine + 2 Oxidized [2Fe-2S] ferredoxin (R12423, EC 2.8.1.8). Catalysed by lipoyl synthase: lipA (BURPS1106A_0464).
Step 3: From the substrate of step 1: Octanoyl-[acp] => [Glycine cleavage system H]-N6-octanoyl-L-lysine. Octanoyl-[acp] + Glycine cleavage system H <=> [Glycine cleavage system H]-N6-octanoyl-L-lysine + Acyl-carrier protein (R12428, EC 2.3.1.181). Catalysed by lipoyl(octanoyl) transferase: lipB.
Step 4: [Glycine cleavage system H]-N6-octanoyl-L-lysine => Dihydrolipoylprotein. [Glycine cleavage system H]-N6-octanoyl-L-lysine + [Fe-S] cluster scaffold protein carrying a [4Fe-4S]2+ cluster + 2 S-Adenosyl-L-methionine + 2 Reduced [2Fe-2S] ferredoxin + 8 H+ <=> Dihydrolipoylprotein + [Fe-S] cluster scaffold protein + 2 Hydrogen sulfide + 4 Fe2+ + 2 L-Methionine + 2 5'-Deoxyadenosine + 2 Oxidized [2Fe-2S] ferredoxin (R12424, EC 2.8.1.8). Catalysed by lipoyl synthase: lipA.

Glycine cleavage system (module M00621, complete in this genome):
Step 1: Glycine + Lipoylprotein <=> [Protein]-S8-aminomethyldihydrolipoyllysine + CO2 (R03425, EC 1.4.4.2). Catalysed by glycine cleavage system P protein (glycine dehydrogenase): gcvP (BURPS1106A_4000).
Step 2: [Protein]-S8-aminomethyldihydrolipoyllysine + Tetrahydrofolate <=> Dihydrolipoylprotein + 5,10-Methylenetetrahydrofolate + Ammonia (R04125, EC 2.1.2.10). Catalysed by glycine cleavage system T protein (aminomethyltransferase): gcvT (BURPS1106A_3997).
Step 3: Dihydrolipoylprotein <=> Lipoylprotein. Dihydrolipoylprotein + NAD+ <=> Lipoylprotein + NADH + H+ (R03815, EC 1.8.1.4). Catalysed by dihydrolipoyl dehydrogenase: lpdA.
Step 4: From the substrate of step 2: Glycine + Tetrahydrofolate => Ammonia + 5,10-Methylenetetrahydrofolate. Glycine + Tetrahydrofolate + NAD+ <=> 5,10-Methylenetetrahydrofolate + Ammonia + CO2 + NADH + H+ (R01221, EC 1.4.1.27). Catalysed by glycine cleavage system P protein (glycine dehydrogenase): gcvP; dihydrolipoyl dehydrogenase: lpdA; glycine cleavage system T protein (aminomethyltransferase): gcvT; glycine cleavage system H protein: gcvH (BURPS1106A_3998).

Further reactions:
- Links Enzyme N6-(dihydrolipoyl)lysine + 2-Methylpropanoyl-CoA and [Dihydrolipoyllysine-residue (2-methylpropanoyl)transferase] S-(2-methylpropanoyl)dihydrolipoyllysine. 2-Methylpropanoyl-CoA + Enzyme N6-(dihydrolipoyl)lysine <=> CoA + [Dihydrolipoyllysine-residue (2-methylpropanoyl)transferase] S-(2-methylpropanoyl)dihydrolipoyllysine (R02662, EC 2.3.1.168). Catalysed by 2-oxoisovalerate dehydrogenase E2 component (dihydrolipoyl transacylase): BURPS1106A_A3065.
- Links Enzyme N6-(dihydrolipoyl)lysine + (S)-2-Methylbutanoyl-CoA and [Dihydrolipoyllysine-residue (2-methylpropanoyl)transferase] S-(2-methylbutanoyl)dihydrolipoyllysine. (S)-2-Methylbutanoyl-CoA + Enzyme N6-(dihydrolipoyl)lysine <=> CoA + [Dihydrolipoyllysine-residue (2-methylpropanoyl)transferase] S-(2-methylbutanoyl)dihydrolipoyllysine (R03174, EC 2.3.1.168). Catalysed by 2-oxoisovalerate dehydrogenase E2 component (dihydrolipoyl transacylase): BURPS1106A_A3065.
- Links Enzyme N6-(dihydrolipoyl)lysine + 3-Methylbutanoyl-CoA and [Dihydrolipoyllysine-residue (2-methylpropanoyl)transferase] S-(3-methylbutanoyl)dihydrolipoyllysine. 3-Methylbutanoyl-CoA + Enzyme N6-(dihydrolipoyl)lysine <=> CoA + [Dihydrolipoyllysine-residue (2-methylpropanoyl)transferase] S-(3-methylbutanoyl)dihydrolipoyllysine (R04097, EC 2.3.1.168). Catalysed by 2-oxoisovalerate dehydrogenase E2 component (dihydrolipoyl transacylase): BURPS1106A_A3065.
- 2-Oxoglutarate + Thiamin diphosphate => 3-Carboxy-1-hydroxypropyl-ThPP. 2-Oxoglutarate + Thiamin diphosphate <=> 3-Carboxy-1-hydroxypropyl-ThPP + CO2 (R00621, EC 1.2.4.2). Catalysed by 2-oxoglutarate dehydrogenase E1 component: sucA (BURPS1106A_1772).
- 3-Carboxy-1-hydroxypropyl-ThPP + Enzyme N6-(lipoyl)lysine <=> [Dihydrolipoyllysine-residue succinyltransferase] S-succinyldihydrolipoyllysine + Thiamin diphosphate (R03316, EC 1.2.4.2). Catalysed by 2-oxoglutarate dehydrogenase E1 component: sucA.
- [Dihydrolipoyllysine-residue succinyltransferase] S-glutaryldihydrolipoyllysine => Enzyme N6-(dihydrolipoyl)lysine + Glutaryl-CoA. Glutaryl-CoA + Enzyme N6-(dihydrolipoyl)lysine <=> CoA + [Dihydrolipoyllysine-residue succinyltransferase] S-glutaryldihydrolipoyllysine (R02571, EC 2.3.1.61). Catalysed by 2-oxoglutarate dehydrogenase E2 component (dihydrolipoamide succinyltransferase): sucB (BURPS1106A_1773).
- [Dihydrolipoyllysine-residue succinyltransferase] S-succinyldihydrolipoyllysine => Succinyl-CoA + Enzyme N6-(dihydrolipoyl)lysine. Succinyl-CoA + Enzyme N6-(dihydrolipoyl)lysine <=> CoA + [Dihydrolipoyllysine-residue succinyltransferase] S-succinyldihydrolipoyllysine (R02570, EC 2.3.1.61). Catalysed by 2-oxoglutarate dehydrogenase E2 component (dihydrolipoamide succinyltransferase): sucB.

Modules complete in this genome:
- Glycine cleavage system (M00621)
- Pyruvate oxidation, pyruvate => acetyl-CoA (M00307)
- Lipoic acid biosynthesis, plants and bacteria, octanoyl-ACP => dihydrolipoyl-E2/H (M00881)
